# Flagellar assembly - Arthrobacter sp. NyZ413
KEGG pathway artn02040
Organism: Arthrobacter sp. NyZ413 (Prokaryotes > Bacteria > Actinomycetota > Arthrobacter)
Genes are placed on KEGG's reference pathway by orthology. The organism may not use every step.
Class: Cellular Processes > Cell motility

## Genes
fliE (ABCW42_04160): (GenBank) flagellar hook-basal body complex protein FliE [K02408]
fliF (ABCW42_04165): (GenBank) flagellar basal-body MS-ring/collar protein FliF [K02409]
fliG (ABCW42_04170): (GenBank) flagellar motor switch protein FliG [K02410]
ABCW42_04175: FliH/SctL family protein [K02411]
ABCW42_04180: FliI/YscN family ATPase [K02412; EC 7.4.2.8]
ABCW42_04340: flagellar motor switch protein FliM [K02416]
fliN (ABCW42_04345): (GenBank) flagellar motor switch protein FliN [K02417]
ABCW42_04350: flagellar biosynthetic protein FliO [K02418]
fliP (ABCW42_04355): (GenBank) flagellar type III secretion system pore protein FliP [K02419]
fliQ (ABCW42_04360): (GenBank) flagellar biosynthesis protein FliQ [K02420]
ABCW42_04365: flagellar biosynthetic protein FliR [K02421]
ABCW42_04375: flagellar biosynthesis protein FlhA [K02400]
ABCW42_04370: EscU/YscU/HrcU family type III secretion system export apparatus switch protein [K02401]
ABCW42_04150: flagellar basal body protein [K02387]
ABCW42_04155: flagellar basal body rod C-terminal domain-containing protein [K02388]
ABCW42_04200: flagellar hook capping FlgD N-terminal domain-containing protein [K02389]
ABCW42_04205: flagellar hook protein FlgE [K02390]
flgK (ABCW42_04120): (GenBank) flagellar hook-associated protein FlgK [K02396]
flgL (ABCW42_04115): (GenBank) flagellar hook-associated protein FlgL [K02397]
ABCW42_04130: flagellin [K02406]
fliD (ABCW42_04135): (GenBank) flagellar filament capping protein FliD [K02407]
fliS (ABCW42_04140): (GenBank) flagellar export chaperone FliS [K02422]
ABCW42_04320: MotA/TolQ/ExbB proton channel family protein [K02556]
ABCW42_04325: flagellar motor protein MotB [K02557]
ABCW42_08225: RNA polymerase sigma factor [K03086]
ABCW42_04410: sigma-70 family RNA polymerase sigma factor [K02405]
